Teichoic acid biosynthesis - Mesorhizobium sp. 8
KEGG pathway mesr00552
Organism: Mesorhizobium sp. 8 (Prokaryotes > Bacteria > Alphaproteobacteria > Mesorhizobium)
Projected from a reference pathway through KEGG orthologs, so not all of it need apply to this organism.
Only part of this genome's gene assignments is listed here.
Class: Metabolism > Glycan biosynthesis and metabolism

Teichoic acids (TAs) are a class of cell surface glycopolymers found in the cell wall of Gram-positive bacteria. They are anionic polymers consisting of glycerol phosphate (GroP) or ribitol phosphate (RboP) repeat units linked by phosphodiester bonds. There are two types of teichoic acids: wall teichoic acid (WTA), which is attached to peptidoglycan by a disaccharide linkage unit, and lipoteichoic acid (LTA), which is attached to the plasma membrane by the Glc-DAG anchor. The repat units of both WTA and LTA may further be modified by glycosyl residues and/or D-alanine esters, generating structural variations.

Reactions
* di-trans,poly-cis-Undecaprenyl diphosphate => di-trans,poly-cis-Undecaprenyl phosphate. di-trans,poly-cis-Undecaprenyl diphosphate + H2O <=> di-trans,poly-cis-Undecaprenyl phosphate + Orthophosphate (R05627, EC 3.6.1.27). Catalysed by undecaprenyl-diphosphatase: FGU64_16435; undecaprenyl-diphosphatase: FGU64_07030.
* N-Acetyl-alpha-D-glucosaminyl-diphospho-ditrans,octacis-undecaprenol + UDP-N-acetyl-D-mannosamine => N-Acetyl-beta-D-mannosaminyl-(1->4)-N-acetyl-alpha-D-glucosaminyl-diphospho-ditrans,octacis-undecaprenol. UDP-N-acetyl-D-mannosamine + N-Acetyl-alpha-D-glucosaminyl-diphospho-ditrans,octacis-undecaprenol <=> N-Acetyl-beta-D-mannosaminyl-(1->4)-N-acetyl-alpha-D-glucosaminyl-diphospho-ditrans,octacis-undecaprenol + UDP (R06129, EC 2.4.1.187). Catalysed by N-acetylglucosaminyldiphosphoundecaprenol N-acetyl-beta-D-mannosaminyltransferase: FGU64_18345.
* UDP-N-acetyl-alpha-D-glucosamine => UDP-2-acetamido-4-dehydro-2,6-dideoxyglucose. UDP-N-acetyl-alpha-D-glucosamine <=> UDP-2-acetamido-4-dehydro-2,6-dideoxyglucose + H2O (R10266, EC 4.2.1.135). Catalysed by UDP-N-acetylglucosamine 4,6-dehydratase: FGU64_22570.
